Pathway: Sulfur relay system - Streptomyces sp. SirexAA-E
KEGG pathway ssx04122
Organism: Streptomyces sp. SirexAA-E (Prokaryotes > Bacteria > Actinomycetota > Streptomyces)
Genes are placed on KEGG's reference pathway by orthology. The organism may not use every step.
Only part of this genome's gene assignments is listed here.
Class: Genetic Information Processing > Folding, sorting and degradation

[Interactions and regulation (reference wiring, genes placed by orthology)]
SACTE_1583 [iscS]/SACTE_4687 [iscS] activates SACTE_3601 [TST]/SACTE_5013 [TST].
SACTE_1583 [iscS]/SACTE_4687 [iscS] activates SACTE_4408 [moeZR].

[Genes]
SACTE_4689: tRNA (5-methylaminomethyl-2-thiouridylate)-methyltransferase [K00566; EC 2.8.1.13]
SACTE_3601: Rhodanese domain protein [K01011; EC 2.8.1.1, 2.8.1.2]
SACTE_5013: Rhodanese domain protein [K01011; EC 2.8.1.1, 2.8.1.2]
SACTE_4432: molybdopterin biosynthesis MoaE protein [K03635; EC 2.8.1.12]
SACTE_2641: molybdenum cofactor biosynthesis protein C [K03637; EC 4.6.1.17]
SACTE_1247: molybdenum cofactor biosynthesis protein A [K03639; EC 4.1.99.22]
SACTE_1583: aminotransferase class V [K04487; EC 2.8.1.7]
SACTE_4687: aminotransferase class V [K04487; EC 2.8.1.7]
SACTE_2389: Mov34/MPN/PAD-1 family protein [K21140; EC 3.13.1.6]
SACTE_4408: UBA/THIF-type NAD/FAD binding protein [K21147; EC 2.7.7.80, 2.7.7.-, 2.8.1.11, 2.8.1.-]
SACTE_0751: Pyridoxal-5'-phosphate-dependent protein beta subunit [K21148; EC 2.5.1.113]
SACTE_2387: cysteine synthase [K21148; EC 2.5.1.113]
